Biosynthesis of amino acids - Psychrobacillus psychrotolerans
KEGG pathway ppst01230
Organism: Psychrobacillus psychrotolerans (Prokaryotes > Bacteria > Bacilli > Psychrobacillus)
Derived from the reference map by orthology, which does not show that the pathway is active here.
Only part of this genome's gene assignments is listed here.
Class: Pathway map

## Reactions
* (2S,4S)-4-Hydroxy-2,3,4,5-tetrahydrodipicolinate => 2,3,4,5-Tetrahydrodipicolinate. 2,3,4,5-Tetrahydrodipicolinate + NAD+ + H2O <=> (2S,4S)-4-Hydroxy-2,3,4,5-tetrahydrodipicolinate + NADH + H+ (R04198, EC 1.17.1.8). Catalysed by 4-hydroxy-tetrahydrodipicolinate reductase: dapB (ACN6MU_04620).
* (2S,4S)-4-Hydroxy-2,3,4,5-tetrahydrodipicolinate => 2,3,4,5-Tetrahydrodipicolinate. 2,3,4,5-Tetrahydrodipicolinate + NADP+ + H2O <=> (2S,4S)-4-Hydroxy-2,3,4,5-tetrahydrodipicolinate + NADPH + H+ (R04199, EC 1.17.1.8). Catalysed by 4-hydroxy-tetrahydrodipicolinate reductase: dapB.
* L-Cystathionine => L-Homocysteine. L-Cystathionine + H2O <=> L-Homocysteine + Ammonia + Pyruvate (R01286, EC 4.4.1.13). Catalysed by cysteine-S-conjugate beta-lyase: metC (ACN6MU_13235).
* 2-Dehydro-3-deoxy-D-arabino-heptonate 7-phosphate => 3-Dehydroquinate. 2-Dehydro-3-deoxy-D-arabino-heptonate 7-phosphate <=> 3-Dehydroquinate + Orthophosphate (R03083, EC 4.2.3.4). Catalysed by 3-dehydroquinate synthase: aroB (ACN6MU_04410).
* 2-Phospho-D-glycerate <=> Phosphoenolpyruvate. 2-Phospho-D-glycerate <=> Phosphoenolpyruvate + H2O (R00658, EC 4.2.1.11). Catalysed by enolase 1/2/3: eno (ACN6MU_10680).
* Phosphoenolpyruvate => Pyruvate. ATP + Pyruvate <=> ADP + Phosphoenolpyruvate (R00200, EC 2.7.1.40). Catalysed by pyruvate kinase: pyk (ACN6MU_08875).
* L-Threonine => 2-Oxobutanoate. L-Threonine <=> 2-Oxobutanoate + Ammonia (R00996, EC 4.3.1.19). Catalysed by threonine dehydratase: ilvA (ACN6MU_04870).
* L-Methionine => S-Adenosyl-L-methionine. Orthophosphate + Diphosphate + S-Adenosyl-L-methionine <=> ATP + L-Methionine + H2O (R00177, EC 2.5.1.6). Catalysed by S-adenosylmethionine synthetase: metK (ACN6MU_09405).
* S-Adenosyl-L-homocysteine => S-Ribosyl-L-homocysteine. S-Adenosyl-L-homocysteine + H2O <=> S-Ribosyl-L-homocysteine + Adenine (R00194, EC 3.2.2.9). Catalysed by adenosylhomocysteine nucleosidase: mtnN (ACN6MU_07940).
* Phenylpyruvate => L-Phenylalanine. L-Phenylalanine + 2-Oxoglutarate <=> Phenylpyruvate + L-Glutamate (R00694, EC 2.6.1.9). Catalysed by histidinol-phosphate aminotransferase: hisC (ACN6MU_04420).
* 3-(4-Hydroxyphenyl)pyruvate => L-Tyrosine. L-Tyrosine + 2-Oxoglutarate <=> 3-(4-Hydroxyphenyl)pyruvate + L-Glutamate (R00734, EC 2.6.1.9). Catalysed by histidinol-phosphate aminotransferase: hisC.
* Isocitrate => 2-Oxoglutarate. Isocitrate + NADP+ <=> 2-Oxoglutarate + CO2 + NADPH + H+ (R00267, EC 1.1.1.42). Catalysed by isocitrate dehydrogenase: icd (ACN6MU_08855).
* 3-(Imidazol-4-yl)-2-oxopropyl phosphate => L-Histidinol phosphate. L-Histidinol phosphate + 2-Oxoglutarate <=> 3-(Imidazol-4-yl)-2-oxopropyl phosphate + L-Glutamate (R03243, EC 2.6.1.9). Catalysed by histidinol-phosphate aminotransferase: hisC.
* Pyruvate => Oxaloacetate. ATP + Pyruvate + HCO3- <=> ADP + Orthophosphate + Oxaloacetate (R00344, EC 6.4.1.1). Catalysed by pyruvate carboxylase: pyc (ACN6MU_02340).
* L-Serine => Pyruvate. L-Serine <=> Pyruvate + Ammonia (R00220, EC 4.3.1.19). Catalysed by threonine dehydratase: ilvA.

## Modules complete in this genome
* Isoleucine biosynthesis, threonine => 2-oxobutanoate => isoleucine (M00570)
